# Metabolic pathways - Rickettsia typhi TH1527 (part 2 of 3)
KEGG pathway rtt01100
Organism: Rickettsia typhi TH1527 (Prokaryotes > Bacteria > Alphaproteobacteria > Rickettsia)
Derived from the reference map by orthology, which does not show that the pathway is active here.

## Lysine biosynthesis, succinyl-DAP pathway, aspartate => lysine (module M00016, partly present)
8) LL-2,6-Diaminoheptanedioate <=> meso-2,6-Diaminoheptanedioate (R02735, EC 5.1.1.7). Catalysed by diaminopimelate epimerase: dapF (RTTH1527_01975).
9) meso-2,6-Diaminoheptanedioate <=> L-Lysine. Reaction R00451. No gene is listed for this step.

## Pimeloyl-ACP biosynthesis, BioC-BioH pathway, malonyl-ACP => pimeloyl-ACP (module M00572, partly present)
1) Malonyl-[acyl-carrier protein] <=> Malonyl-[acp] methyl ester. Reaction R09543. No gene is listed for this step.
2) Malonyl-[acp] methyl ester <=> 3-Ketoglutaryl-[acp] methyl ester. Malonyl-[acp] methyl ester + Malonyl-[acyl-carrier protein] <=> 3-Ketoglutaryl-[acp] methyl ester + CO2 + Acyl-carrier protein (R10115, EC 2.3.1.179). Catalysed by 3-oxoacyl-[acyl-carrier-protein] synthase II: RTTH1527_03610.
3) 3-Ketoglutaryl-[acp] methyl ester <=> 3-Hydroxyglutaryl-[acp] methyl ester. 3-Ketoglutaryl-[acp] methyl ester + NADPH + H+ <=> 3-Hydroxyglutaryl-[acp] methyl ester + NADP+ (R10116, EC 1.1.1.100). Catalysed by 3-oxoacyl-[acyl-carrier protein] reductase: fabG.
4) 3-Hydroxyglutaryl-[acp] methyl ester <=> Enoylglutaryl-[acp] methyl ester. 3-Hydroxyglutaryl-[acp] methyl ester <=> Enoylglutaryl-[acp] methyl ester + H2O (R10117, EC 4.2.1.59). Catalysed by 3-hydroxyacyl-[acyl-carrier-protein] dehydratase: fabZ.
5) Enoylglutaryl-[acp] methyl ester <=> Glutaryl-[acp] methyl ester. Enoylglutaryl-[acp] methyl ester + NADPH + H+ <=> Glutaryl-[acp] methyl ester + NADP+ (R10118, EC 1.3.1.10). Catalysed by enoyl-[acyl-carrier protein] reductase I: RTTH1527_01725.
6) Glutaryl-[acp] methyl ester <=> 3-Ketopimeloyl-[acp] methyl ester. Glutaryl-[acp] methyl ester + Malonyl-[acyl-carrier protein] <=> 3-Ketopimeloyl-[acp] methyl ester + CO2 + Acyl-carrier protein (R10119, EC 2.3.1.179). Catalysed by 3-oxoacyl-[acyl-carrier-protein] synthase II: RTTH1527_03610.
7) 3-Ketopimeloyl-[acp] methyl ester <=> 3-Hydroxypimeloyl-[acp] methyl ester. 3-Ketopimeloyl-[acp] methyl ester + NADPH + H+ <=> 3-Hydroxypimeloyl-[acp] methyl ester + NADP+ (R10120, EC 1.1.1.100). Catalysed by 3-oxoacyl-[acyl-carrier protein] reductase: fabG.
8) 3-Hydroxypimeloyl-[acp] methyl ester <=> Enoylpimeloyl-[acp] methyl ester. 3-Hydroxypimeloyl-[acp] methyl ester <=> Enoylpimeloyl-[acp] methyl ester + H2O (R10121, EC 4.2.1.59). Catalysed by 3-hydroxyacyl-[acyl-carrier-protein] dehydratase: fabZ.
9) Enoylpimeloyl-[acp] methyl ester <=> Pimeloyl-[acyl-carrier protein] methyl ester. Enoylpimeloyl-[acp] methyl ester + NADPH + H+ <=> Pimeloyl-[acyl-carrier protein] methyl ester + NADP+ (R10122, EC 1.3.1.10). Catalysed by enoyl-[acyl-carrier protein] reductase I: RTTH1527_01725.
10) Pimeloyl-[acyl-carrier protein] methyl ester <=> Pimeloyl-[acyl-carrier protein]. Reaction R09725. No gene is listed for this step.

## Ubiquinone biosynthesis, prokaryotes, chorismate (+ polyprenyl-PP) => ubiquinol (module M00117, partly present)
1) Chorismate <=> 4-Hydroxybenzoate. Reaction R01302. No gene is listed for this step.
2) 4-Hydroxybenzoate + all-trans-Polyprenyl diphosphate <=> 4-Hydroxy-3-polyprenylbenzoate. all-trans-Polyprenyl diphosphate + 4-Hydroxybenzoate <=> 4-Hydroxy-3-polyprenylbenzoate + Diphosphate (R05000, EC 2.5.1.39). Catalysed by 4-hydroxybenzoate polyprenyltransferase: ubiA (RTTH1527_03265).
3) 4-Hydroxy-3-polyprenylbenzoate <=> 2-Polyprenylphenol. 2-Polyprenylphenol + CO2 <=> 4-Hydroxy-3-polyprenylbenzoate (R04985, EC 4.1.1.98). Catalysed by 4-hydroxy-3-polyprenylbenzoate decarboxylase: RTTH1527_03885; flavin prenyltransferase: RTTH1527_02565.
4) 2-Polyprenylphenol <=> 2-Polyprenyl-6-hydroxyphenol. Reaction R08768. No gene is listed for this step.
5) 2-Polyprenyl-6-hydroxyphenol <=> 2-Polyprenyl-6-methoxyphenol. 2-Polyprenyl-6-hydroxyphenol + S-Adenosyl-L-methionine <=> 2-Polyprenyl-6-methoxyphenol + S-Adenosyl-L-homocysteine (R08769, EC 2.1.1.222). Catalysed by 2-polyprenyl-6-hydroxyphenyl methylase / 3-demethylubiquinone-9 3-methyltransferase: RTTH1527_02950.
6) 2-Polyprenyl-6-methoxyphenol <=> 2-Methoxy-6-all-trans-polyprenyl-1,4-benzoquinol. 2-Polyprenyl-6-methoxyphenol + Oxygen <=> 2-Methoxy-6-all-trans-polyprenyl-1,4-benzoquinol + H2O (R12658, EC 1.14.13.-). Catalysed by 2-octaprenyl-6-methoxyphenol hydroxylase: RTTH1527_02645.
7) 2-Methoxy-6-all-trans-polyprenyl-1,4-benzoquinol <=> 5-Methoxy-2-methyl-3-(all-trans-polyprenyl)benzene-1,4-diol. S-Adenosyl-L-methionine + 2-Methoxy-6-all-trans-polyprenyl-1,4-benzoquinol <=> S-Adenosyl-L-homocysteine + 5-Methoxy-2-methyl-3-(all-trans-polyprenyl)benzene-1,4-diol (R09737, EC 2.1.1.201). Catalysed by demethylmenaquinone methyltransferase / 2-methoxy-6-polyprenyl-1,4-benzoquinol methylase: ubiE (RTTH1527_03235).
8) 5-Methoxy-2-methyl-3-(all-trans-polyprenyl)benzene-1,4-diol <=> 3-Demethylubiquinol. 5-Methoxy-2-methyl-3-(all-trans-polyprenyl)benzene-1,4-diol + Reduced acceptor + Oxygen <=> 3-Demethylubiquinol + Acceptor + H2O (R12067, EC 1.14.99.60). Catalysed by 3-demethoxyubiquinol 3-hydroxylase: RTTH1527_00875.
9) 3-Demethylubiquinol <=> Ubiquinol. S-Adenosyl-L-methionine + 3-Demethylubiquinol <=> S-Adenosyl-L-homocysteine + Ubiquinol (R12657, EC 2.1.1.64). Catalysed by 2-polyprenyl-6-hydroxyphenyl methylase / 3-demethylubiquinone-9 3-methyltransferase: RTTH1527_02950.

## Heme biosynthesis, plants and bacteria, glutamate => heme (module M00121, partly present)
1) L-Glutamate <=> L-Glutamyl-tRNA(Glu). tRNA(Glu) + L-Glutamate + ATP <=> L-Glutamyl-tRNA(Glu) + Diphosphate + AMP (R05578, EC 6.1.1.17). Catalysed by glutamyl-tRNA synthetase: RTTH1527_01540, gltX (RTTH1527_02955).
2) L-Glutamyl-tRNA(Glu) <=> (S)-4-Amino-5-oxopentanoate. Reaction R04109. No gene is listed for this step.
3) (S)-4-Amino-5-oxopentanoate <=> 5-Aminolevulinate. Reaction R02272. No gene is listed for this step.
4) 5-Aminolevulinate <=> Porphobilinogen. 2 5-Aminolevulinate <=> Porphobilinogen + 2 H2O (R00036, EC 4.2.1.24). Catalysed by porphobilinogen synthase: RTTH1527_02555.
5) Porphobilinogen <=> Hydroxymethylbilane. 4 Porphobilinogen + H2O <=> Hydroxymethylbilane + 4 Ammonia (R00084, EC 2.5.1.61). Catalysed by hydroxymethylbilane synthase: hemC (RTTH1527_02225).
6) Hydroxymethylbilane <=> Uroporphyrinogen III. Reaction R03165. No gene is listed for this step.
7) Uroporphyrinogen III <=> Coproporphyrinogen III. Uroporphyrinogen III <=> Coproporphyrinogen III + 4 CO2 (R03197, EC 4.1.1.37). Catalysed by uroporphyrinogen decarboxylase: hemE (RTTH1527_04200).
8) Coproporphyrinogen III <=> Protoporphyrinogen IX. Coproporphyrinogen III + Oxygen <=> Protoporphyrinogen IX + 2 CO2 + 2 H2O (R03220, EC 1.3.3.3). Catalysed by coproporphyrinogen III oxidase: RTTH1527_04185.
9) Protoporphyrinogen IX <=> Protoporphyrin. Protoporphyrinogen IX + 3 Acceptor <=> Protoporphyrin + 3 Reduced acceptor (R12605, EC 1.3.99.-). Catalysed by protoporphyrinogen IX oxidase: RTTH1527_04190.
10) Protoporphyrin <=> Heme. Protoporphyrin + Fe2+ <=> Heme + 2 H+ (R00310, EC 4.98.1.1). Catalysed by protoporphyrin/coproporphyrin ferrochelatase: hemH (RTTH1527_04195).

## CMP-KDO biosynthesis, ribulose-5P => CMP-KDO (module M00063, partly present)
1) D-Ribulose 5-phosphate <=> D-Arabinose 5-phosphate. D-Arabinose 5-phosphate <=> D-Ribulose 5-phosphate (R01530, EC 5.3.1.13). Catalysed by arabinose-5-phosphate isomerase: RTTH1527_02390.
2) D-Arabinose 5-phosphate <=> 3-Deoxy-D-manno-octulosonate 8-phosphate. 3-Deoxy-D-manno-octulosonate 8-phosphate + Orthophosphate <=> Phosphoenolpyruvate + D-Arabinose 5-phosphate + H2O (R03254, EC 2.5.1.55). Catalysed by 2-dehydro-3-deoxyphosphooctonate aldolase (KDO 8-P synthase): RTTH1527_00330.
3) 3-Deoxy-D-manno-octulosonate 8-phosphate <=> 3-Deoxy-D-manno-octulosonate. Reaction R03350. No gene is listed for this step.
4) 3-Deoxy-D-manno-octulosonate <=> CMP-3-deoxy-D-manno-octulosonate. CTP + 3-Deoxy-D-manno-octulosonate <=> Diphosphate + CMP-3-deoxy-D-manno-octulosonate (R03351, EC 2.7.7.38). Catalysed by 3-deoxy-manno-octulosonate cytidylyltransferase (CMP-KDO synthetase): RTTH1527_01800.

## C1-unit interconversion, prokaryotes (module M00140, partly present)
1) Tetrahydrofolate <=> 5,10-Methylenetetrahydrofolate. 5,10-Methylenetetrahydrofolate + Glycine + H2O <=> Tetrahydrofolate + L-Serine (R00945, EC 2.1.2.1). Catalysed by glycine hydroxymethyltransferase: glyA (RTTH1527_03500).
2) 5,10-Methylenetetrahydrofolate <=> 5,10-Methenyltetrahydrofolate. 5,10-Methylenetetrahydrofolate + NADP+ <=> 5,10-Methenyltetrahydrofolate + NADPH (R01220, EC 1.5.1.5). Catalysed by methylenetetrahydrofolate dehydrogenase (NADP+) / methenyltetrahydrofolate cyclohydrolase: RTTH1527_02445.
3) 5,10-Methenyltetrahydrofolate <=> 10-Formyltetrahydrofolate. 5,10-Methenyltetrahydrofolate + H2O <=> 10-Formyltetrahydrofolate + H+ (R01655, EC 3.5.4.9). Catalysed by methylenetetrahydrofolate dehydrogenase (NADP+) / methenyltetrahydrofolate cyclohydrolase: RTTH1527_02445.
4) 10-Formyltetrahydrofolate <=> Tetrahydrofolate. Reaction R00943. No gene is listed for this step.

## Fatty acid biosynthesis, initiation (module M00082, partly present)
1) Acetyl-CoA <=> Malonyl-CoA. Reaction R00742. No gene is listed for this step.
2) Malonyl-CoA <=> Malonyl-[acyl-carrier protein]. Malonyl-CoA + Acyl-carrier protein <=> CoA + Malonyl-[acyl-carrier protein] (R01626, EC 2.3.1.39). Catalysed by [acyl-carrier-protein] S-malonyltransferase: RTTH1527_03465.
3) From the substrate of step 1: Acetyl-CoA <=> Acetyl-[acyl-carrier protein]. Reaction R01624. No gene is listed for this step.
4) Acetyl-[acyl-carrier protein] + Malonyl-[acyl-carrier protein] <=> Acetoacetyl-[acp]. Reaction R04355 (RTTH1527_03610), as in step 1 of module M00083.
Alternative to steps 3-4: Acetyl-CoA + Malonyl-[acyl-carrier protein] <=> Acetoacetyl-[acp]. Acetyl-CoA + Malonyl-[acyl-carrier protein] <=> Acetoacetyl-[acp] + CoA + CO2 (R10707, EC 2.3.1.180). Catalysed by 3-oxoacyl-[acyl-carrier-protein] synthase III: RTTH1527_03650.

## Adenine ribonucleotide biosynthesis, IMP => ADP,ATP (module M00049, partly present)
1) IMP <=> N6-(1,2-Dicarboxyethyl)-AMP. Reaction R01135. No gene is listed for this step.
2) N6-(1,2-Dicarboxyethyl)-AMP <=> AMP. Reaction R01083. No gene is listed for this step.
3) AMP <=> ADP. ATP + AMP <=> 2 ADP (R00127, EC 2.7.4.3). Catalysed by adenylate kinase: adk (RTTH1527_03035).
4) ADP <=> ATP. ATP + NDP <=> ADP + Nucleoside triphosphate (R00331, EC 2.7.4.6). Catalysed by nucleoside-diphosphate kinase: ndk.

## Guanine ribonucleotide biosynthesis, IMP => GDP,GTP (module M00050, partly present)
1) IMP <=> Xanthosine 5'-phosphate. Reaction R01130. No gene is listed for this step.
2) Xanthosine 5'-phosphate <=> GMP. Reaction R01230 or R01231. No gene is listed for this step.
3) GMP <=> GDP. ATP + GMP <=> ADP + GDP (R00332, EC 2.7.4.8). Catalysed by guanylate kinase: gmk (RTTH1527_03620).
4) GDP <=> GTP. ATP + GDP <=> ADP + GTP (R00330, EC 2.7.4.6). Catalysed by nucleoside-diphosphate kinase: ndk.

## Further reactions
trans-Hexadec-2-enoyl-CoA <=> (S)-3-Hydroxyhexadecanoyl-CoA. (S)-3-Hydroxyhexadecanoyl-CoA <=> trans-Hexadec-2-enoyl-CoA + H2O (R04738, EC 4.2.1.17). Catalysed by 3-hydroxyacyl-CoA dehydrogenase / enoyl-CoA hydratase / 3-hydroxybutyryl-CoA epimerase: RTTH1527_02640.
(S)-3-Hydroxyhexadecanoyl-CoA <=> 3-Oxopalmitoyl-CoA. (S)-3-Hydroxyhexadecanoyl-CoA + NAD+ <=> 3-Oxopalmitoyl-CoA + NADH + H+ (R04737, EC 1.1.1.35). Catalysed by 3-hydroxyacyl-CoA dehydrogenase / enoyl-CoA hydratase / 3-hydroxybutyryl-CoA epimerase: RTTH1527_02640.
trans-Tetradec-2-enoyl-CoA <=> (S)-3-Hydroxytetradecanoyl-CoA. (S)-3-Hydroxytetradecanoyl-CoA <=> trans-Tetradec-2-enoyl-CoA + H2O (R04740, EC 4.2.1.17). Catalysed by 3-hydroxyacyl-CoA dehydrogenase / enoyl-CoA hydratase / 3-hydroxybutyryl-CoA epimerase: RTTH1527_02640.
(S)-3-Hydroxytetradecanoyl-CoA <=> 3-Oxotetradecanoyl-CoA. (S)-3-Hydroxytetradecanoyl-CoA + NAD+ <=> 3-Oxotetradecanoyl-CoA + NADH (R04739, EC 1.1.1.35). Catalysed by 3-hydroxyacyl-CoA dehydrogenase / enoyl-CoA hydratase / 3-hydroxybutyryl-CoA epimerase: RTTH1527_02640.
2-trans-Dodecenoyl-CoA <=> (S)-3-Hydroxydodecanoyl-CoA. (S)-3-Hydroxydodecanoyl-CoA <=> 2-trans-Dodecenoyl-CoA + H2O (R04170, EC 4.2.1.17). Catalysed by 3-hydroxyacyl-CoA dehydrogenase / enoyl-CoA hydratase / 3-hydroxybutyryl-CoA epimerase: RTTH1527_02640.
(S)-3-Hydroxydodecanoyl-CoA <=> 3-Oxododecanoyl-CoA. (S)-3-Hydroxydodecanoyl-CoA + NAD+ <=> 3-Oxododecanoyl-CoA + NADH + H+ (R04741, EC 1.1.1.35). Catalysed by 3-hydroxyacyl-CoA dehydrogenase / enoyl-CoA hydratase / 3-hydroxybutyryl-CoA epimerase: RTTH1527_02640.
trans-Dec-2-enoyl-CoA <=> (S)-Hydroxydecanoyl-CoA. (S)-Hydroxydecanoyl-CoA <=> trans-Dec-2-enoyl-CoA + H2O (R04744, EC 4.2.1.17). Catalysed by 3-hydroxyacyl-CoA dehydrogenase / enoyl-CoA hydratase / 3-hydroxybutyryl-CoA epimerase: RTTH1527_02640.
trans-Oct-2-enoyl-CoA <=> (S)-3-Hydroxyoctanoyl-CoA. (S)-3-Hydroxyoctanoyl-CoA <=> trans-Oct-2-enoyl-CoA + H2O (R04746, EC 4.2.1.17). Catalysed by 3-hydroxyacyl-CoA dehydrogenase / enoyl-CoA hydratase / 3-hydroxybutyryl-CoA epimerase: RTTH1527_02640.
(S)-3-Hydroxyoctanoyl-CoA <=> 3-Oxooctanoyl-CoA. (S)-3-Hydroxyoctanoyl-CoA + NAD+ <=> 3-Oxooctanoyl-CoA + NADH + H+ (R04745, EC 1.1.1.35). Catalysed by 3-hydroxyacyl-CoA dehydrogenase / enoyl-CoA hydratase / 3-hydroxybutyryl-CoA epimerase: RTTH1527_02640.
trans-Hex-2-enoyl-CoA <=> (S)-Hydroxyhexanoyl-CoA. (S)-Hydroxyhexanoyl-CoA <=> trans-Hex-2-enoyl-CoA + H2O (R04749, EC 4.2.1.17). Catalysed by 3-hydroxyacyl-CoA dehydrogenase / enoyl-CoA hydratase / 3-hydroxybutyryl-CoA epimerase: RTTH1527_02640.
(S)-Hydroxyhexanoyl-CoA <=> 3-Oxohexanoyl-CoA. (S)-Hydroxyhexanoyl-CoA + NAD+ <=> 3-Oxohexanoyl-CoA + NADH + H+ (R04748, EC 1.1.1.35). Catalysed by 3-hydroxyacyl-CoA dehydrogenase / enoyl-CoA hydratase / 3-hydroxybutyryl-CoA epimerase: RTTH1527_02640.
3-Oxohexanoyl-CoA <=> Butanoyl-CoA + Acetyl-CoA. Acetyl-CoA + Butanoyl-CoA <=> CoA + 3-Oxohexanoyl-CoA (R01177, EC 2.3.1.9). Catalysed by acetyl-CoA C-acetyltransferase: RTTH1527_03470.
Crotonoyl-CoA <=> (S)-3-Hydroxybutanoyl-CoA. (S)-3-Hydroxybutanoyl-CoA <=> Crotonoyl-CoA + H2O (R03026, EC 4.2.1.17). Catalysed by 3-hydroxyacyl-CoA dehydrogenase / enoyl-CoA hydratase / 3-hydroxybutyryl-CoA epimerase: RTTH1527_02640.
(S)-3-Hydroxybutanoyl-CoA <=> Acetoacetyl-CoA. (S)-3-Hydroxybutanoyl-CoA + NAD+ <=> Acetoacetyl-CoA + NADH + H+ (R01975, EC 1.1.1.35). Catalysed by 3-hydroxyacyl-CoA dehydrogenase / enoyl-CoA hydratase / 3-hydroxybutyryl-CoA epimerase: RTTH1527_02640.
Acetoacetyl-CoA <=> Acetyl-CoA. 2 Acetyl-CoA <=> CoA + Acetoacetyl-CoA (R00238, EC 2.3.1.9). Catalysed by acetyl-CoA C-acetyltransferase: RTTH1527_03470.
3-Hydroxypropionyl-CoA <=> Propenoyl-CoA. 3-Hydroxypropionyl-CoA <=> Propenoyl-CoA + H2O (R03045, EC 4.2.1.17). Catalysed by 3-hydroxyacyl-CoA dehydrogenase / enoyl-CoA hydratase / 3-hydroxybutyryl-CoA epimerase: RTTH1527_02640.
Propanoyl-CoA <=> (S)-Methylmalonyl-CoA. ATP + Propanoyl-CoA + HCO3- <=> ADP + Orthophosphate + (S)-Methylmalonyl-CoA (R01859, EC 6.4.1.3). Catalysed by propionyl-CoA carboxylase alpha subunit: RTTH1527_02925; propionyl-CoA carboxylase beta subunit: RTTH1527_02930.
Acetoacetyl-CoA <=> (R)-3-Hydroxybutanoyl-CoA. (R)-3-Hydroxybutanoyl-CoA + NADP+ <=> Acetoacetyl-CoA + NADPH + H+ (R01977, EC 1.1.1.36). Catalysed by acetoacetyl-CoA reductase: RTTH1527_00465.
D-Ribose 5-phosphate <=> D-Ribulose 5-phosphate (R01056, EC 5.3.1.6). Catalysed by ribose 5-phosphate isomerase B: RTTH1527_01410.
Dihydropteroate <=> Dihydrofolate. ATP + Dihydropteroate + L-Glutamate <=> ADP + Orthophosphate + Dihydrofolate (R02237, EC 6.3.2.12, 6.3.2.17). Catalysed by dihydrofolate synthase / folylpolyglutamate synthase: RTTH1527_02540.
L-Methionine <=> S-Adenosyl-L-methionine. Orthophosphate + Diphosphate + S-Adenosyl-L-methionine <=> ATP + L-Methionine + H2O (R00177, EC 2.5.1.6). Catalysed by S-adenosylmethionine synthetase: RTTH1527_03675.
5'-Methylthioadenosine <=> S-Methyl-5-thio-D-ribose 1-phosphate. 5'-Methylthioadenosine + Orthophosphate <=> Adenine + S-Methyl-5-thio-D-ribose 1-phosphate (R01402, EC 2.4.2.28). Catalysed by purine-nucleoside/S-methyl-5'-thioadenosine phosphorylase / adenosine deaminase: RTTH1527_02345.
1-(5-Phospho-D-ribosyl)-5-amino-4-imidazolecarboxylate <=> 1-(5'-Phosphoribosyl)-5-amino-4-(N-succinocarboxamide)-imidazole. ATP + 1-(5-Phospho-D-ribosyl)-5-amino-4-imidazolecarboxylate + L-Aspartate <=> ADP + Orthophosphate + 1-(5'-Phosphoribosyl)-5-amino-4-(N-succinocarboxamide)-imidazole (R04591, EC 6.3.2.6). Catalysed by phosphoribosylaminoimidazole-succinocarboxamide synthase: RTTH1527_01025.
trans-Anhydromevalonate 5-phosphate <=> Isopentenyl phosphate. trans-Anhydromevalonate 5-phosphate <=> Isopentenyl phosphate + CO2 (R12895, EC 4.1.1.126). Catalysed by flavin prenyltransferase: RTTH1527_02565.
Isopentenyl diphosphate <=> Dimethylallyl diphosphate (R01123, EC 5.3.3.2). Catalysed by isopentenyl-diphosphate Delta-isomerase: RTTH1527_02160.
3-Methyl-2-oxobutanoic acid <=> L-Valine. L-Valine + 2-Oxoglutarate <=> 3-Methyl-2-oxobutanoic acid + L-Glutamate (R01214, EC 2.6.1.42). Catalysed by branched-chain amino acid aminotransferase: RTTH1527_02040.
(S)-3-Methyl-2-oxopentanoic acid <=> L-Isoleucine. L-Isoleucine + 2-Oxoglutarate <=> (S)-3-Methyl-2-oxopentanoic acid + L-Glutamate (R02199, EC 2.6.1.42). Catalysed by branched-chain amino acid aminotransferase: RTTH1527_02040.
Glycine <=> Ammonia. Glycine + Tetrahydrofolate + NAD+ <=> 5,10-Methylenetetrahydrofolate + Ammonia + CO2 + NADH + H+ (R01221, EC 1.4.1.27). Catalysed by dihydrolipoyl dehydrogenase: RTTH1527_02195, RTTH1527_03810.
Guanosine <=> alpha-D-Ribose 1-phosphate. Guanosine + Orthophosphate <=> Guanine + alpha-D-Ribose 1-phosphate (R02147, EC 2.4.2.1). Catalysed by purine-nucleoside/S-methyl-5'-thioadenosine phosphorylase / adenosine deaminase: RTTH1527_02345.
Demethylmenaquinol <=> Menaquinol. Demethylmenaquinol + S-Adenosyl-L-methionine <=> Menaquinol + S-Adenosyl-L-homocysteine (R09736, EC 2.1.1.163). Catalysed by demethylmenaquinone methyltransferase / 2-methoxy-6-polyprenyl-1,4-benzoquinol methylase: ubiE.
UDP-glucose <=> UDP-glucuronate. UDP-glucose + H2O + 2 NAD+ <=> UDP-glucuronate + 2 NADH + 2 H+ (R00286, EC 1.1.1.22). Catalysed by UDPglucose 6-dehydrogenase: RTTH1527_03685.
5-Carboxy-2-pentenoyl-CoA <=> (3S)-3-Hydroxyadipyl-CoA. 5-Carboxy-2-pentenoyl-CoA + H2O <=> (3S)-3-Hydroxyadipyl-CoA (R06942, EC 4.2.1.17). Catalysed by 3-hydroxyacyl-CoA dehydrogenase / enoyl-CoA hydratase / 3-hydroxybutyryl-CoA epimerase: RTTH1527_02640.
(3S)-3-Hydroxyadipyl-CoA <=> 3-Oxoadipyl-CoA. (3S)-3-Hydroxyadipyl-CoA + NAD+ <=> 3-Oxoadipyl-CoA + NADH + H+ (R06941, EC 1.1.1.35). Catalysed by 3-hydroxyacyl-CoA dehydrogenase / enoyl-CoA hydratase / 3-hydroxybutyryl-CoA epimerase: RTTH1527_02640.
Coproporphyrin III <=> Fe-coproporphyrin III. Fe-coproporphyrin III + 2 H+ <=> Coproporphyrin III + Fe2+ (R11329, EC 4.99.1.9). Catalysed by protoporphyrin/coproporphyrin ferrochelatase: hemH.
L-Leucine <=> 4-Methyl-2-oxopentanoate. L-Leucine + 2-Oxoglutarate <=> 4-Methyl-2-oxopentanoate + L-Glutamate (R01090, EC 2.6.1.42). Catalysed by branched-chain amino acid aminotransferase: RTTH1527_02040.
D-Mannose 6-phosphate <=> D-Mannose 1-phosphate (R01818, EC 5.4.2.8). Catalysed by phosphomannomutase: RTTH1527_02410.
Oxaloacetate <=> L-Aspartate. L-Aspartate + 2-Oxoglutarate <=> Oxaloacetate + L-Glutamate (R00355, EC 2.6.1.1). Catalysed by aspartate aminotransferase: RTTH1527_00215.
Glycine <=> 5-Aminolevulinate. Succinyl-CoA + Glycine <=> 5-Aminolevulinate + CoA + CO2 (R00830, EC 2.3.1.37). Catalysed by 5-aminolevulinate synthase: RTTH1527_03980.
Anthraniloyl-CoA <=> 2-Methylquinolin-4-ol. Anthraniloyl-CoA + 2 Malonyl-CoA <=> 2-Methylquinolin-4-ol + 3 CO2 + 3 CoA (R12049, EC 2.3.1.-). Catalysed by acyl carrier protein: acpP (RTTH1527_03605).
Adenosine <=> Inosine. Adenosine + H2O <=> Inosine + Ammonia (R01560, EC 3.5.4.4). Catalysed by purine-nucleoside/S-methyl-5'-thioadenosine phosphorylase / adenosine deaminase: RTTH1527_02345.
Inosine <=> Hypoxanthine. Inosine + Orthophosphate <=> Hypoxanthine + alpha-D-Ribose 1-phosphate (R01863, EC 2.4.2.1). Catalysed by purine-nucleoside/S-methyl-5'-thioadenosine phosphorylase / adenosine deaminase: RTTH1527_02345.
7,8-Dihydroneopterin 3'-triphosphate <=> 6-Pyruvoyltetrahydropterin. 7,8-Dihydroneopterin 3'-triphosphate <=> 6-Pyruvoyltetrahydropterin + Triphosphate (R04286, EC 4.2.3.12). Catalysed by 6-pyruvoyltetrahydropterin/6-carboxytetrahydropterin synthase: RTTH1527_00820.
N-Acetyl-alpha-D-glucosamine 1-phosphate <=> UDP-N-acetyl-alpha-D-glucosamine. UTP + N-Acetyl-alpha-D-glucosamine 1-phosphate <=> Diphosphate + UDP-N-acetyl-alpha-D-glucosamine (R00416, EC 2.7.7.23). Catalysed by UDP-N-acetylglucosamine pyrophosphorylase: RTTH1527_02165.
UDP-N-acetyl-alpha-D-glucosamine <=> UDP-N-acetyl-3-(1-carboxyvinyl)-D-glucosamine. Phosphoenolpyruvate + UDP-N-acetyl-alpha-D-glucosamine <=> UDP-N-acetyl-3-(1-carboxyvinyl)-D-glucosamine + Orthophosphate (R00660, EC 2.5.1.7). Catalysed by UDP-N-acetylglucosamine 1-carboxyvinyltransferase: RTTH1527_02740.
UDP-N-acetyl-3-(1-carboxyvinyl)-D-glucosamine <=> UDP-N-acetylmuramate. UDP-N-acetylmuramate + NAD+ <=> UDP-N-acetyl-3-(1-carboxyvinyl)-D-glucosamine + NADH + H+ (R03191, EC 1.3.1.98). Catalysed by UDP-N-acetylmuramate dehydrogenase: murB (RTTH1527_01165).
UDP-N-acetyl-3-(1-carboxyvinyl)-D-glucosamine <=> UDP-N-acetylmuramate. UDP-N-acetylmuramate + NADP+ <=> UDP-N-acetyl-3-(1-carboxyvinyl)-D-glucosamine + NADPH + H+ (R03192, EC 1.3.1.98). Catalysed by UDP-N-acetylmuramate dehydrogenase: murB.
Ammonia <=> L-Glutamine. ATP + L-Glutamate + Ammonia <=> ADP + Orthophosphate + L-Glutamine (R00253, EC 6.3.1.2). Catalysed by glutamine synthetase: RTTH1527_02350.
(2R)-3-Sulfolactate <=> 3-Sulfopyruvate. (2R)-3-Sulfolactate + NAD+ <=> 3-Sulfopyruvate + NADH + H+ (R07136, EC 1.1.1.37). Catalysed by malate dehydrogenase: RTTH1527_01785.
L-Tyrosine <=> 3-(4-Hydroxyphenyl)pyruvate. L-Tyrosine + 2-Oxoglutarate <=> 3-(4-Hydroxyphenyl)pyruvate + L-Glutamate (R00734, EC 2.6.1.1). Catalysed by aspartate aminotransferase: RTTH1527_00215.
Dephospho-CoA <=> CoA. ATP + Dephospho-CoA <=> ADP + CoA (R00130, EC 2.7.1.24). Catalysed by dephospho-CoA kinase: coaE (RTTH1527_03440).
1D-myo-Inositol 3-phosphate <=> myo-Inositol. 1D-myo-Inositol 3-phosphate + H2O <=> myo-Inositol + Orthophosphate (R01187, EC 3.1.3.25). Catalysed by myo-inositol-1(or 4)-monophosphatase: RTTH1527_01120.
Dihydrolipoylprotein <=> Lipoylprotein. Dihydrolipoylprotein + NAD+ <=> Lipoylprotein + NADH + H+ (R03815, EC 1.8.1.4). Catalysed by dihydrolipoyl dehydrogenase: RTTH1527_02195, RTTH1527_03810.
UDP-alpha-D-galactose <=> UDP-glucose. UDP-glucose <=> UDP-alpha-D-galactose (R00291, EC 5.1.3.2). Catalysed by UDP-glucose 4-epimerase: RTTH1527_01575.
1-Acyl-sn-glycerol 3-phosphate <=> Phosphatidate. Phosphatidate + CoA <=> 1-Acyl-sn-glycerol 3-phosphate + Acyl-CoA (R02241, EC 2.3.1.51). Catalysed by 1-acyl-sn-glycerol-3-phosphate acyltransferase: RTTH1527_02235.
dTDP-4-dehydro-beta-L-rhamnose <=> dTDP-L-rhamnose. dTDP-L-rhamnose + NADP+ <=> dTDP-4-dehydro-beta-L-rhamnose + NADPH + H+ (R02777, EC 1.1.1.133). Catalysed by dTDP-4-dehydrorhamnose reductase: RTTH1527_01570.
Phenylpyruvate <=> L-Phenylalanine. L-Phenylalanine + 2-Oxoglutarate <=> Phenylpyruvate + L-Glutamate (R00694, EC 2.6.1.1). Catalysed by aspartate aminotransferase: RTTH1527_00215.
UDP-N-acetyl-alpha-D-glucosamine <=> UDP-N-acetyl-D-mannosamine (R00420, EC 5.1.3.14). Catalysed by UDP-N-acetylglucosamine 2-epimerase (non-hydrolysing): RTTH1527_01580.
Ubiquinone + NADH + H+ => Ubiquinol + NAD+. Ubiquinone + NADH + H+ + 4 H+ <=> Ubiquinol + NAD+ + 4 H+ (R11945, EC 7.1.1.2). Catalysed by NADH-quinone oxidoreductase subunit A: RTTH1527_01695; NADH-quinone oxidoreductase subunit B: RTTH1527_01690; NADH-quinone oxidoreductase subunit C: RTTH1527_01685; NADH-quinone oxidoreductase subunit D: RTTH1527_01680; NADH-quinone oxidoreductase subunit E: RTTH1527_01675; NADH-quinone oxidoreductase subunit F: RTTH1527_00095; NADH-quinone oxidoreductase subunit G: RTTH1527_03770; NADH-quinone oxidoreductase subunit H: RTTH1527_03765; NADH-quinone oxidoreductase subunit I: RTTH1527_03760; NADH-quinone oxidoreductase subunit J: RTTH1527_03735; NADH-quinone oxidoreductase subunit K: RTTH1527_03740; NADH-quinone oxidoreductase subunit L: RTTH1527_03745; NADH-quinone oxidoreductase subunit M: RTTH1527_03750; NADH-quinone oxidoreductase subunit N: RTTH1527_02545.
2-Oxoadipate <=> Glutaryl-CoA. 2-Oxoadipate + CoA + NAD+ <=> Glutaryl-CoA + CO2 + NADH + H+ (R01933, EC 1.2.1.-). Catalysed by dihydrolipoyl dehydrogenase: RTTH1527_02195, RTTH1527_03810; 2-oxoglutarate dehydrogenase E2 component (dihydrolipoamide succinyltransferase): RTTH1527_00825.
Malonyl-[acyl-carrier protein] + Hexadecanoyl-[acp] <=> 3-Oxostearoyl-[acp]. Hexadecanoyl-[acp] + Malonyl-[acyl-carrier protein] <=> 3-Oxostearoyl-[acp] + Acyl-carrier protein + CO2 (R07762, EC 2.3.1.179). Catalysed by 3-oxoacyl-[acyl-carrier-protein] synthase II: RTTH1527_03610.
